28445.10 (emmamglass/ProbioticsAndWomensHealth): Glycine, serine and threonine metabolism
Organism: Mycobacterium intermedium
30 reactions and 64 genes.
The model file names no subsystems; reactions are grouped by the subsystem or pathway that their identifiers have in BiGG, VMH, KEGG or MetaCyc, so a group may be only a fragment of its pathway.
The model names genes by KEGG entries, such as mvq:MYVA_5444. These are probably homologs, not this organism's own genes.

reaction | equation | compartment | EC | gene rule | PMID
rxn32749_c: choline,reduced-ferredoxin:oxygen oxidoreductase | O2 + 2 H+ + Choline + 2 Reducedferredoxin ⇌ 2 H2O + Betaine aldehyde + 2 Oxidizedferredoxin | cytosol | 1.14.15.7 | mvq:MYVA_5444 or mcb:Mycch_1228 or myv:G155_10285 or mfj:MFLOJ_33890 or sphr:BSY17_3898 or mchi:AN480_26560 or mmae:MMARE11_02140 or mit:OCO_51180 | -
rxn27728_c: Betaine-Aldehyde Dehydrogenase | Betaine aldehyde + H2O + NAD ⇌ BET + NADH + 2 H+ | cytosol | 1.2.1.8 | star:G3545_24405 or bbar:RHAL1_02307 or anc:GBB76_09075 or mshg:MSG_00554 or snj:A7E77_00810 or azc:AZC_1184 or aua:M673_09335 or hdi:HDIA_4710 | -
rxn33145_c: P-Cumic Alcohol:Nadp+ Oxidoreductase | H2O + NADP + Betaine aldehyde ⇌ NADPH + 2 H+ + BET | cytosol | 1.2.1.8 | star:G3545_24405 or bbar:RHAL1_02307 or anc:GBB76_09075 or mshg:MSG_00554 or snj:A7E77_00810 or azc:AZC_1184 or aua:M673_09335 or hdi:HDIA_4710 | -
rxn31801_c: Phosphoglycerate Dehydrogenase | NAD + 3-Phosphoglycerate ⇌ NADH + H+ + 3-Phosphonooxypyruvate | cytosol | 1.1.1.95 | mfj:MFLOJ_17270 or mrh:MycrhN_6178 or phs:C2L64_49480 or mav:MAV_4438 | -
rxn20630_c: 3Php Transaminase | phosphoserine + 2-Oxoglutarate ⇌ 3-Phosphonooxypyruvate + L-Glutamate | cytosol | 2.6.1.52 | mkn:MKAN_09440 | -
rxn04786_c: L-2,4-diaminobutyrate:2-oxoglutarate 4-aminotransferase | L-Glutamate + L-Aspartate4-semialdehyde ⇌ 2-Oxoglutarate + L-2,4-Diaminobutyrate | cytosol | 2.6.1.-, 2.6.1.76 | mche:BB28_09155 | -
rxn07840_c: rxn07840 | O2 + 2-Oxoglutarate + Ectoine → 5-Hydroxyectoine + CO2 + Succinate | cytosol | 1.14.11.-, 1.14.11.55 | srj:SRO_0437 | -
rxn07465_c: L-2,4-diaminobutanoate carboxy-lyase | L-2,4-Diaminobutyrate + H+ → 1,3-Propanediamine + CO2 | cytosol | 4.1.1.86 | msal:DSM43276_01547 | -
rxn27933_c: Homoserine Dehydrogenase | L-Homoserine + NAD ⇌ NADH + H+ + L-Aspartate4-semialdehyde | cytosol | 1.1.1.3 | mcv:BN43_30382 | -
rxn33374_c: Aspartate-Semialdehyde Dehydrogenase | 4-Phospho-L-aspartate + NADPH + H+ ⇌ L-Aspartate4-semialdehyde + NADP + Phosphate | cytosol | 1.2.1.11 | kci:CKCE_0405 or mtu:Rv3708c | -
rxn27932_c: Homoserine Dehydrogenase | NADP + L-Homoserine ⇌ NADPH + H+ + L-Aspartate4-semialdehyde | cytosol | 1.1.1.3 | mcv:BN43_30382 | -
rxn16641_c: R09800 | Ectoine + H2O ⇌ (2S)-2-acetamido-4-aminobutanoate | cytosol | 3.5.4.44 | aji:C0Z10_01005 | -
rxn38153_c: ATP:L-homoserine O-phosphotransferase | ATP + L-Homoserine → O-Phospho-L-homoserine + ADP + H+ | cytosol | 2.7.1.39 | mfj:MFLOJ_49910 | -
rxn31088_c: O-Phospho-L-homoserine phospho-lyase (adding water) | H2O + O-Phospho-L-homoserine → Phosphate + L-Threonine | cytosol | 4.2.3.1, 4.2.99.2 | mkn:MKAN_06410 | -
rxn30143_c: L-serine dehydratase | L-Threonine → NH3 + 2-Oxobutyrate | cytosol | 4.3.1.19 | mtu:Rv1559 | -
rxn33386_c: Aminoacetone:Oxygen Oxidoreductase(Deaminating) | Aminoacetone + H2O + O2 → NH3 + H2O2 + 2-Oxopropanal | cytosol | 1.4.3.21, 1.4.3.4 | mche:BB28_01660 or mia:OCU_11590 or mcx:BN42_41214 or mtuc:J113_22075 | -
rxn30983_c: L-O-Phosphoserine phosphohydrolase | H2O + phosphoserine → Phosphate + L-Serine | cytosol | 3.1.3.3 | mtc:MT3127 | -
rxn33994_c: Tryptophan Synthase | L-Serine + Indoleglycerol phosphate ⇌ H2O + L-Tryptophan + Glyceraldehyde3-phosphate | cytosol | 4.2.1.20 | mkn:MKAN_27925 or mkn:MKAN_27930 | -
rxn32961_c: L-Serine Ammonia-Lyase | L-Serine → NH3 + Pyruvate | cytosol | 4.2.1.13, 4.3.1.17, 4.3.1.19 | mli:MULP_00180 or mtu:Rv1559 | -
rxn38130_c: 5,10-Methylenetetrahydrofolate:glycine hydroxymethyltransferase | L-Serine + Tetrahydrofolate ⇌ H2O + Glycine + 5-10-Methylenetetrahydrofolate | cytosol | 2.1.2.1 | mfj:MFLOJ_47340 | -
rxn38888_c: L-Amino Acid Oxidase | H2O + O2 + Glycine → Glyoxalate + NH3 + H2O2 | cytosol | 1.4.3.19, 1.4.3.2, 1.4.3.3 | mcz:BN45_50176 | -
rxn30384_c: Glycine-Cleavage Complex (Lipoylprotein), Mitochondrial | Glycine + H+ + Lipoylprotein ⇌ CO2 + S-Aminomethyldihydrolipoylprotein | cytosol | 1.4.4.2 | mce:MCAN_18471 | -
rxn06600_c: S-Aminomethyldihydrolipoylprotein:(6S)-Tetrahydrofolate Aminomethyltransferase (Ammonia-Forming) | S-Aminomethyldihydrolipoylprotein + Tetrahydrofolate ⇌ Dihydrolipolprotein + NH3 + 5-10-Methylenetetrahydrofolate | cytosol | 2.1.2.10 | mmi:MMAR_3256 or mmi:MMAR_0210 or mmas:MYMAC_006077 | -
rxn30386_c: dihydrolipoylprotein:NAD+ oxidoreductase | NAD + Dihydrolipolprotein ⇌ Lipoylprotein + NADH + H+ | cytosol | 1.8.1.4 | pdr:H681_13020 or cox:E0W60_31765 or mesm:EJ066_06515 or aey:CDG81_08295 or atm:ANT_00050 or sace:GIY23_15780 or msa:Mycsm_03597 or mshg:MSG_00681 or dfg:B0537_02915 | -
rxn05909_c: L-Serine Hydro-Lyase (Adding Hydrogen Sulfide, L-Cysteine-Forming) | L-Serine + H+ + H2S ⇌ H2O + L-Cysteine | cytosol | 4.2.1.22 | mshg:MSG_03948 | -
rxn30635_c: CYSTATHIONINE-BETA-SYNTHASE-RXN | L-Serine + Homocysteine ⇌ H2O + (2R)-2-azaniumyl-4-{[(2R)-2-azaniumyl-2-carboxylatoethyl]sulfanyl}butanoate | cytosol | 4.2.1.22 | mshg:MSG_03948 | -
rxn06044_c: Cdp-Diacylglycerol:L-Serine 3-Phosphatidyltransferase | L-Serine + CDP-diacylglycerol ⇌ CMP + H+ + ps_BS | cytosol | 2.7.8.8 | mkn:MKAN_18040 | -
rxn27724_c: Aspartate Kinase | ATP + L-Aspartate ⇌ ADP + 4-Phospho-L-aspartate | cytosol | 2.7.2.4 | mhad:B586_03705 | -
rxn27943_c: D-Glycerate Dehydrogenase | NAD + Glycerate ⇌ Hydroxypyruvate + NADH + H+ | cytosol | 1.1.1.26, 1.1.1.29, 1.1.1.81 | mfj:MFLOJ_30330 or mkn:MKAN_16900 | -
rxn01142_c: Creatine amidinohydrolase | Creatine + H2O → Urea + Sarcosine | cytosol | 3.5.3.3 | rua:D1823_06430 or mamo:A6B35_32655 or oar:OA238_c34120 or cfn:CFAL_02435 or ppru:FDP22_19585 | -